Cardiolipin Biosynthesis CL(20:3(11Z,14Z,17Z)/20:3(11Z,14Z,17Z)/22:6(4Z,7Z,10Z,13Z,16Z,19Z)/18:4(6Z,9Z,12Z,15Z)) (SMP0248760)

Organism: Homo sapiens
Category: Metabolite Pathway / Metabolic

Summary
Cardiolipin (CL) is an important component of the inner mitochondrial membrane where it constitutes about 20% of the total lipid composition. It is essential for the optimal function of numerous enzymes that are involved in mitochondrial energy metabolism (Wikipedia). Cardiolipin biosynthesis occurs mainly in the mitochondria, but there also exists an alternative synthesis route for CDP-diacylglycerol that takes place in the endoplasmic reticulum. This second route may supplement this pathway. All membrane-localized enzymes are coloured dark green in the image. First, dihydroxyacetone phosphate (or glycerone phosphate) from glycolysis is used by the cytosolic enzyme glycerol-3-phosphate dehydrogenase [NAD(+)] to synthesize sn-glycerol 3-phosphate. Second, the mitochondrial outer membrane enzyme glycerol-3-phosphate acyltransferase esterifies an acyl-group to the sn-1 position of sn-glycerol 3-phosphate to form 1-acyl-sn-glycerol 3-phosphate (lysophosphatidic acid or LPA). Third, the enzyme 1-acyl-sn-glycerol-3-phosphate acyltransferase converts LPA into phosphatidic acid (PA or 1,2-diacyl-sn-glycerol 3-phosphate) by esterifying an acyl-group to the sn-2 position of the glycerol backbone. PA is then transferred to the inner mitochondrial membrane to continue cardiolipin synthesis. Fourth, magnesium-dependent phosphatidate cytidylyltransferase catalyzes the conversion of PA into CDP-diacylglycerol. Fifth, CDP-diacylglycerol--glycerol-3-phosphate 3-phosphatidyltransferase synthesizes phosphatidylglycerophosphate (PGP). Sixth, phosphatidylglycerophosphatase and protein-tyrosine phosphatase dephosphorylates PGP to form phosphatidylglycerol (PG). Last, cardiolipin synthase catalyzes the synthesis of cardiolipin by transferring a phosphatidyl group from a second CDP-diacylglycerol to PG. It requires a divalent metal cation cofactor.

Proteins
Glycerol-3-phosphate dehydrogenase [NAD(+)], cytoplasmic (GPD1, P21695); 1-Acyl-sn-glycerol-3-phosphate acyltransferase epsilon (AGPAT5, Q9NUQ2); Phosphatidate cytidylyltransferase 2 (CDS2, O95674); CDP-diacylglycerol--glycerol-3-phosphate 3-phosphatidyltransferase, mitochondrial (PGS1, Q32NB8); Phosphatidylglycerophosphatase and protein-tyrosine phosphatase 1 (PTPMT1, Q8WUK0); Cardiolipin synthase (CRLS1, Q9UJA2); Glycerol-3-phosphate acyltransferase

Genes in the diagram
GPAM

Metabolites
Coenzyme A; Cytidine monophosphate; Cytidine triphosphate; Dihydroxyacetone phosphate; Eicosatrienoyl-CoA; Glycerol 3-phosphate; Hydrogen Ion; NAD; NADH; PG(16:0/16:0); Phosphate; Pyrophosphate; Water

Reactions among these elements
1. Dihydroxyacetone phosphate + NADH => Glycerol 3-phosphate + NAD; catalysed by Glycerol-3-phosphate dehydrogenase [NAD(+)], cytoplasmic (GPD1)

References
PMID 16678169, PMID 21173190, PMID 22409430, PMID 18238778, PMID 16460752, PMID 24549054, PMID 7772607, PMID 14702039, PMID 17974005